A KEGG organism pathway
Organism: Vibrio cholerae O1 M66-2 (Prokaryotes > Bacteria > other Gammaproteobacteria > Vibrio)
Projected from a reference pathway through KEGG orthologs, so not all of it need apply to this organism.

Reaction sequence 1:
1) D-Fructose 6-phosphate => D-Mannose 6-phosphate. D-Mannose 6-phosphate <=> D-Fructose 6-phosphate (R00772, EC 5.3.1.8). Catalysed by mannose-6-phosphate isomerase: manA-1 (VCM66_0254), manA-2 (VCM66_1750); mannose-1-phosphate guanylyltransferase / mannose-6-phosphate isomerase: rfbA (VCM66_0229).
2) D-Mannose 6-phosphate <=> D-Mannose 1-phosphate (R01818, EC 5.4.2.8). Catalysed by phosphomannomutase: rfbB (VCM66_0230), VCM66_A0999.
3) D-Mannose 1-phosphate <=> GDP-mannose. GTP + D-Mannose 1-phosphate <=> Diphosphate + GDP-mannose (R00885, EC 2.7.7.13). Catalysed by mannose-1-phosphate guanylyltransferase: rfbA.
4) GDP-mannose => GDP-4-dehydro-6-deoxy-D-mannose. GDP-mannose <=> GDP-4-dehydro-6-deoxy-D-mannose + H2O (R00888, EC 4.2.1.47). Catalysed by GDPmannose 4,6-dehydratase: rfbD (VCM66_0231).
5) GDP-4-dehydro-6-deoxy-D-mannose => GDP-4-amino-4,6-dideoxy-alpha-D-mannose. GDP-4-amino-4,6-dideoxy-alpha-D-mannose + 2-Oxoglutarate <=> GDP-4-dehydro-6-deoxy-D-mannose + L-Glutamate (R10460, EC 2.6.1.102). Catalysed by perosamine synthetase: rfbE (VCM66_0232).

Reaction sequence 2:
1) UDP-N-acetyl-alpha-D-glucosamine => UDP-2-acetamido-4-dehydro-2,6-dideoxyglucose. UDP-N-acetyl-alpha-D-glucosamine <=> UDP-2-acetamido-4-dehydro-2,6-dideoxyglucose + H2O (R10266, EC 4.2.1.135). Catalysed by UDP-N-acetylglucosamine 4,6-dehydratase: rfbU (VCM66_0245).
2) UDP-2-acetamido-4-dehydro-2,6-dideoxyglucose => UDP-2-acetamido-2,6-dideoxy-alpha-D-glucose. UDP-2-acetamido-4-dehydro-2,6-dideoxyglucose + NADPH + H+ <=> UDP-2-acetamido-2,6-dideoxy-alpha-D-glucose + NADP+ (R12556, EC 1.1.1.426). Catalysed by UDP-N-acetyl-alpha-D-quinovosamine dehydrogenase: galE-1 (VCM66_0247). Alternatively: UDP-2-acetamido-4-dehydro-2,6-dideoxyglucose + NADH + H+ <=> UDP-2-acetamido-2,6-dideoxy-alpha-D-glucose + NAD+ (R12760, EC 1.1.1.426). Catalysed by UDP-N-acetyl-alpha-D-quinovosamine dehydrogenase: galE-1.

Reaction sequence 3:
1) UDP-N-acetyl-alpha-D-glucosamine <=> UDP-N-acetyl-D-mannosamine (R00420, EC 5.1.3.14). Catalysed by UDP-N-acetylglucosamine 2-epimerase (non-hydrolysing): wecB (VCM66_0874).
2) UDP-N-acetyl-D-mannosamine => UDP-N-acetyl-D-mannosaminouronate. UDP-N-acetyl-D-mannosamine + 2 NAD+ + H2O <=> UDP-N-acetyl-D-mannosaminouronate + 2 NADH + 2 H+ (R03317, EC 1.1.1.336). Catalysed by UDP-N-acetyl-D-mannosaminuronic acid dehydrogenase: epsD (VCM66_0875).

Further reactions:
UDP-glucose => UDP-glucuronate. UDP-glucose + H2O + 2 NAD+ <=> UDP-glucuronate + 2 NADH + 2 H+ (R00286, EC 1.1.1.22). Catalysed by UDPglucose 6-dehydrogenase: ugd (VCM66_A0739).
D-Glucose 1-phosphate <=> UDP-glucose. UTP + D-Glucose 1-phosphate <=> Diphosphate + UDP-glucose (R00289, EC 2.7.7.9). Catalysed by UTP--glucose-1-phosphate uridylyltransferase: galU (VCM66_0380).
N-Acetyl-alpha-D-glucosamine 1-phosphate => UDP-N-acetyl-alpha-D-glucosamine. UTP + N-Acetyl-alpha-D-glucosamine 1-phosphate <=> Diphosphate + UDP-N-acetyl-alpha-D-glucosamine (R00416, EC 2.7.7.23). Catalysed by bifunctional UDP-N-acetylglucosamine pyrophosphorylase / glucosamine-1-phosphate N-acetyltransferase: glmU (VCM66_2682).

Other genes on the map:
galE-2 (VCM66_A0733): UDP-glucose 4-epimerase [K01784; EC 5.1.3.2]

Name of this pathway: O-Antigen nucleotide sugar biosynthesis - Vibrio cholerae O1 M66-2
KEGG pathway vcm00541
Class: Metabolism > Glycan biosynthesis and metabolism

Modules complete in this genome:
CMP-KDO biosynthesis, ribulose-5P => CMP-KDO (M00063)
ADP-LDmanHep biosynthesis, sedoheptulose-7P => ADP-LDmanHep (M00064)
GDP-D-Rha4N biosynthesis, Fru-6P => GDP-D-Rha4N (M01006)
UDP-QuiNAc biosynthesis, UDP-GlcNAc => UDP-QuiNAc (M01009)
UDP-ManNAcA biosynthesis, UDP-GlcNAc => UDP-ManNAcA (M01014)
